# Cardiolipin Biosynthesis CL(18:1(9Z)/22:5(4Z,7Z,10Z,13Z,16Z)/16:1(9Z)/18:0) (SMP0215942, PW217635)

Organism: Homo sapiens
Category: Metabolite Pathway / Metabolic

## Summary
Cardiolipin (CL) is an important component of the inner mitochondrial membrane where it constitutes about 20% of the total lipid composition. It is essential for the optimal function of numerous enzymes that are involved in mitochondrial energy metabolism (Wikipedia). Cardiolipin biosynthesis occurs mainly in the mitochondria, but there also exists an alternative synthesis route for CDP-diacylglycerol that takes place in the endoplasmic reticulum. This second route may supplement this pathway. All membrane-localized enzymes are coloured dark green in the image. First, dihydroxyacetone phosphate (or glycerone phosphate) from glycolysis is used by the cytosolic enzyme glycerol-3-phosphate dehydrogenase [NAD(+)] to synthesize sn-glycerol 3-phosphate. Second, the mitochondrial outer membrane enzyme glycerol-3-phosphate acyltransferase esterifies an acyl-group to the sn-1 position of sn-glycerol 3-phosphate to form 1-acyl-sn-glycerol 3-phosphate (lysophosphatidic acid or LPA). Third, the enzyme 1-acyl-sn-glycerol-3-phosphate acyltransferase converts LPA into phosphatidic acid (PA or 1,2-diacyl-sn-glycerol 3-phosphate) by esterifying an acyl-group to the sn-2 position of the glycerol backbone. PA is then transferred to the inner mitochondrial membrane to continue cardiolipin synthesis. Fourth, magnesium-dependent phosphatidate cytidylyltransferase catalyzes the conversion of PA into CDP-diacylglycerol. Fifth, CDP-diacylglycerol--glycerol-3-phosphate 3-phosphatidyltransferase synthesizes phosphatidylglycerophosphate (PGP). Sixth, phosphatidylglycerophosphatase and protein-tyrosine phosphatase dephosphorylates PGP to form phosphatidylglycerol (PG). Last, cardiolipin synthase catalyzes the synthesis of cardiolipin by transferring a phosphatidyl group from a second CDP-diacylglycerol to PG. It requires a divalent metal cation cofactor.

## Reactions among these elements
1. Dihydroxyacetone phosphate + NADH => Glycerol 3-phosphate + NAD; catalyst: Glycerol-3-phosphate dehydrogenase [NAD(+)], cytoplasmic (GPD1)
2. Oleoyl-CoA + Glycerol 3-phosphate => Coenzyme A + LysoPA(18:1(9Z)/0:0); catalyst: Glycerol-3-phosphate acyltransferase (GPAM), glycerol-3-phosphate acyltransferase
3. LysoPA(18:1(9Z)/0:0) + Osbondoyl-CoA => PA(18:1(9Z)/22:5(4Z,7Z,10Z,13Z,16Z)) + Coenzyme A; catalyst: 1-Acyl-sn-glycerol-3-phosphate acyltransferase epsilon (AGPAT5)
4. Cytidine triphosphate + PA(18:1(9Z)/22:5(4Z,7Z,10Z,13Z,16Z)) => Pyrophosphate + CDP-DG(18:1(9Z)/22:5(4Z,7Z,10Z,13Z,16Z)); catalyst: Phosphatidate cytidylyltransferase 2 (CDS2)
5. CDP-DG(18:1(9Z)/22:5(4Z,7Z,10Z,13Z,16Z)) + Glycerol 3-phosphate => PGP(18:1(9Z)/22:5(4Z,7Z,10Z,13Z,16Z)) + Cytidine monophosphate; catalyst: CDP-diacylglycerol--glycerol-3-phosphate 3-phosphatidyltransferase, mitochondrial (PGS1)

## Proteins
Glycerol-3-phosphate dehydrogenase [NAD(+)], cytoplasmic (GPD1, P21695); 1-Acyl-sn-glycerol-3-phosphate acyltransferase epsilon (AGPAT5, Q9NUQ2); Phosphatidate cytidylyltransferase 2 (CDS2, O95674); CDP-diacylglycerol--glycerol-3-phosphate 3-phosphatidyltransferase, mitochondrial (PGS1, Q32NB8); Phosphatidylglycerophosphatase and protein-tyrosine phosphatase 1 (PTPMT1, Q8WUK0); Cardiolipin synthase (CRLS1, Q9UJA2); Glycerol-3-phosphate acyltransferase

## Genes in the diagram
GPAM

## Metabolites
CDP-DG(16:1(9Z)/18:0); CDP-DG(18:1(9Z)/22:5(4Z,7Z,10Z,13Z,16Z)); Coenzyme A; Cytidine monophosphate; Cytidine triphosphate; Dihydroxyacetone phosphate; Glycerol 3-phosphate; Hydrogen Ion; LysoPA(18:1(9Z)/0:0); NAD; NADH; Oleoyl-CoA; Osbondoyl-CoA; PA(18:1(9Z)/22:5(4Z,7Z,10Z,13Z,16Z)); PG(16:0/16:0); PGP(18:1(9Z)/22:5(4Z,7Z,10Z,13Z,16Z)); Phosphate; Pyrophosphate; Water

## References
PMID 16678169, PMID 21173190, PMID 22409430, PMID 16460752, PMID 24549054, PMID 7772607, PMID 14702039, PMID 17974005